Pathway: Two-component system - Moritella sp. 24
KEGG pathway mori02020
Organism: Moritella sp. 24 (Prokaryotes > Bacteria > other Gammaproteobacteria > Alteromonadales)
The steps and any description are KEGG's general ones. This genome's genes are matched to them by orthology.
Only part of this genome's gene assignments is listed here.
Class: Environmental Information Processing > Signal transduction

[Interactions and regulation (reference wiring, genes placed by orthology)]
* glnD activates glnB.

[Genes]
* glnD (HWV00_10000): [protein-PII] uridylyltransferase [K00990; EC 2.7.7.59]
* glnD (HWV00_17985): [protein-PII] uridylyltransferase [K00990; EC 2.7.7.59]
* glnB (HWV00_02665): nitrogen regulatory protein P-II 1 [K04751]
